One subsystem of 1282.4634 (emmamglass/PATHGENN), a genome-scale metabolic model of Staphylococcus epidermidis: 4 reactions and 3 genes.
The model file names no subsystems; reactions are grouped by the subsystem or pathway that their identifiers have in BiGG, VMH, KEGG or MetaCyc, so a group may be only a fragment of its pathway.
Gene identifiers with a prefix, such as mup:A0256_05250, appear to be sequence matches in KEGG and can belong to other species.

reaction | equation | compartment | EC | gene rule | PMID
rxn07804 | Trinitrotoluene + 2 NADPH + 2 H+ <-> 4-Hydroxylamino-2,6-dinitrotoluene + H2O + 2 NADP | cytosol | 1.-.-.- | mup:A0256_05250 or fll:EI427_19545 | -
rxn07807 | 2 NADH + 2 H+ + Trinitrotoluene <-> H2O + 2 NAD + 4-Hydroxylamino-2,6-dinitrotoluene | cytosol | 1.-.-.- | mup:A0256_05250 or fll:EI427_19545 | -
rxn07832 | 2 NADH + 2 H+ + Trinitrotoluene <-> 2-Hydroxylamino-4,6-dinitrotoluene + H2O + 2 NAD | cytosol | 1.-.-.- | mup:A0256_05250 or fll:EI427_19545 | -
acetyl-CoA:2,4-diamino-6-nitrotoluene N-acetyltransferase | 2,4-Diamino-6-nitrotoluene + Acetyl-CoA -> 4-Acetamido-2-amino-6-nitrotoluene + CoA | cytosol | 2.3.1.5 | adi:B5T_00427 | -

Subsystem: Nitrotoluene degradation